Gut microbiome atlas model msp_1415: Drug metabolism - other enzymes
Organism: Firmicutes bacterium UBA1702 (metagenomic species pangenome msp_1415)
9 reactions.
The model file names no subsystems; reactions are grouped by the subsystem or pathway that their identifiers have in BiGG, VMH, KEGG or MetaCyc, so a group may be only a fragment of its pathway.

1. 5'-deoxy-5-fluorocytidine aminohydrolase, EC 3.5.4.5
   NH3 + Doxifluridine → H2O + H+ + 5'-Deoxy-5-fluorocytidine  (cytosol)

2. 5'-deoxy-5-fluorouridine:phosphate deoxy-alpha-D-ribosyltransferase, EC 2.4.2.4
   Phosphate + H+ + Doxifluridine ⇌ 5-FU + 5-Deoxyribose-1-phosphate  (cytosol)

3. 5-fluorodeoxyuridine:phosphate deoxy-alpha-D-ribosyltransferase, EC 2.4.2.4
   deoxyribose-1-phosphate + 5-FU ⇌ Phosphate + H+ + Floxuridine  (cytosol)

4. ATP:5-fluorouridine 5'-phosphotransferase, EC 2.7.1.48
   ATP + 5-Fluorouridine ⇌ ADP + 5-Fluorouridine monophosphate  (cytosol)

5. 6-thioinosine 5'-monophosphate:diphosphate, EC 2.4.2.8
   PRPP + Mercaptopurine ⇌ PPi + 6-Thioinosine 5'-monophosphate  (cytosol)

6. 6-thioinosine 5'-monophosphate:NAD+ oxidoreductase, EC 1.1.1.205
   H2O + NAD + 6-Thioinosine 5'-monophosphate ⇌ NADH + H+ + 6-Thioxanthine 5'-monophosphate  (cytosol)

7. 6-methylthiopurine 5'-monophosphate ribonucleotide:diphosphate, EC 2.4.2.8
   PRPP + 6-Methylmercaptopurine → PPi + 6-Methylthioinosine-5'-monophosphate  (cytosol)

8. 6-thioguanosine monophosphate:diphosphate, EC 2.4.2.8
   PRPP + Thioguanine ⇌ PPi + 6-Thioguanosine monophosphate  (cytosol)

9. 6-thioxanthine 5'-monophosphate:L-glutamine amido-ligase, EC 6.3.5.2
   PPi + AMP + L-Glutamate + H+ + 6-Thioguanosine monophosphate → H2O + ATP + L-Glutamine + 6-Thioxanthine 5'-monophosphate  (cytosol)